Cardiolipin Biosynthesis CL(22:5(4Z,7Z,10Z,13Z,16Z)/18:2(9Z,12Z)/18:0/18:1(9Z)) (SMP0705052)

Organism: Rattus norvegicus
Category: Metabolite Pathway / Metabolic
Propagated by homology from SMP0243274

Description
Cardiolipin (CL) is an important component of the inner mitochondrial membrane where it constitutes about 20% of the total lipid composition. It is essential for the optimal function of numerous enzymes that are involved in mitochondrial energy metabolism (Wikipedia). Cardiolipin biosynthesis occurs mainly in the mitochondria, but there also exists an alternative synthesis route for CDP-diacylglycerol that takes place in the endoplasmic reticulum. This second route may supplement this pathway. All membrane-localized enzymes are coloured dark green in the image. First, dihydroxyacetone phosphate (or glycerone phosphate) from glycolysis is used by the cytosolic enzyme glycerol-3-phosphate dehydrogenase [NAD(+)] to synthesize sn-glycerol 3-phosphate. Second, the mitochondrial outer membrane enzyme glycerol-3-phosphate acyltransferase esterifies an acyl-group to the sn-1 position of sn-glycerol 3-phosphate to form 1-acyl-sn-glycerol 3-phosphate (lysophosphatidic acid or LPA). Third, the enzyme 1-acyl-sn-glycerol-3-phosphate acyltransferase converts LPA into phosphatidic acid (PA or 1,2-diacyl-sn-glycerol 3-phosphate) by esterifying an acyl-group to the sn-2 position of the glycerol backbone. PA is then transferred to the inner mitochondrial membrane to continue cardiolipin synthesis. Fourth, magnesium-dependent phosphatidate cytidylyltransferase catalyzes the conversion of PA into CDP-diacylglycerol. Fifth, CDP-diacylglycerol--glycerol-3-phosphate 3-phosphatidyltransferase synthesizes phosphatidylglycerophosphate (PGP). Sixth, phosphatidylglycerophosphatase and protein-tyrosine phosphatase dephosphorylates PGP to form phosphatidylglycerol (PG). Last, cardiolipin synthase catalyzes the synthesis of cardiolipin by transferring a phosphatidyl group from a second CDP-diacylglycerol to PG. It requires a divalent metal cation cofactor.

References
PMID 15057822, PMID 22673903, PMID 15489334, PMID 15632090